bin_141 (David-Lee86/min-com-choc): CMP-3-deoxy-D-manno-octulosonate biosynthesis
Organism: an organism or community that the file does not name
5 reactions and 3 genes.

reaction | equation | compartment | EC | gene rule | PMID
D-Arabinose-5-phosphate ketol-isomerase | D-ribulose 5-phosphate -> aldehydo-D-arabinose 5-phosphate | cytosol | - | bin_141_contig5_193177_194190_- | -
RXN-16804 | aldehydo-D-arabinose 5-phosphate <-> D-arabinofuranose 5-phosphate | cytosol | - | - | -
2-Dehydro-3-deoxy-D-octonate-8-phosphate | D-arabinofuranose 5-phosphate + H2O + phosphoenolpyruvate -> 3-deoxy-D-manno-octulosonate 8-phosphate + phosphate | cytosol | - | bin_141_contig5_732213_733046_+ | -
3-Deoxy-D-manno-octulosonate-8-phosphate 8-phosphohydrolase | 3-deoxy-D-manno-octulosonate 8-phosphate + H2O -> 3-deoxy-α-D-manno-2-octulosonate + phosphate | cytosol | - | - | -
CTP:3-deoxy-D-manno-octulosonate cytidylyltransferase | 3-deoxy-α-D-manno-2-octulosonate + CTP -> CMP-3-deoxy-β-D-manno-octulosonate + diphosphate | cytosol | - | bin_141_contig5_693453_694187_- | -